One subsystem of Path2Models BMID000000141844, a genome-scale metabolic model of Thermovibrio ammonificans (strain DSM 15698 / JCM 12110 / HB-1): 24 reactions and 35 genes.
The model assigns no subsystems; reactions are grouped by the KEGG pathway of their KEGG reaction, so a group may be only a fragment of its pathway. Arrows are two-way because the pipeline did not curate directions.

- H(+) + oxalatosuccinate(3-) <-> CO(2) + 2-oxoglutarate in the intracellular. oxalosuccinate carboxy-lyase (2-oxoglutarate-forming) (EC 1.1.1.41, 1.1.1.42, 4.1.1.-), encoded by Theam_1023 or MetaCyc_GI3X_1046_MONOMER. KEGG R00268.
- 2 H(+) + CO(2) + 2 reduced ferredoxin + succinyl-CoA(5-) <-> CoA + 2 oxidized ferredoxin + 2-oxoglutarate in the intracellular. 2-oxoglutarate:ferredoxin oxidoreductase (decarboxylating) (EC 1.2.7.3), encoded by Theam_1378 or Theam_1379 or Theam_1410 or Theam_1411 or Theam_1412 or Theam_1413. KEGG R01197.
- NAD(+) + isocitrate(3-) <-> NADH(2-) + CO(2) + 2-oxoglutarate in the intracellular. Isocitrate:NAD+ oxidoreductase (decarboxylating) (EC 1.1.1.286, 1.1.1.41), encoded by Theam_1023. KEGG R00709.
- 2 H(+) + 2-oxoglutarate + Thiamine diphosphate <-> CO(2) + 3-Carboxy-1-hydroxypropyl-ThPP in the intracellular. R00621 (EC 1.2.4.2), encoded by Theam_1378 or Theam_1379 or Theam_1410 or Theam_1411 or Theam_1412 or Theam_1413. KEGG R00621.
- [Dihydrolipoyllysine-residue succinyltransferase] S-succinyldihydrolipoyllysine + Thiamine diphosphate <-> 3-Carboxy-1-hydroxypropyl-ThPP + Enzyme N6-(lipoyl)lysine in the intracellular. R03316 (EC 1.2.4.2), encoded by Theam_1378 or Theam_1379 or Theam_1410 or Theam_1411 or Theam_1412 or Theam_1413. KEGG R03316.
- H(+) + NADH(2-) + Enzyme N6-(lipoyl)lysine <-> dihydrolipoylprotein + NAD(+) in the intracellular. enzyme N6-(dihydrolipoyl)lysine:NAD+ oxidoreductase (EC 1.8.1.4), encoded by Theam_1378 or Theam_1379 or Theam_1410 or Theam_1411 or Theam_1412 or Theam_1413 or Theam_1392 or Theam_1393 or Theam_1394 or Theam_1395. KEGG R07618.
- dihydrolipoylprotein + succinyl-CoA(5-) <-> CoA + [Dihydrolipoyllysine-residue succinyltransferase] S-succinyldihydrolipoyllysine in the intracellular. succinyl-CoA:enzyme N6-(dihydrolipoyl)lysine S-succinyltransferase (EC 2.3.1.61), encoded by Theam_1378 or Theam_1379 or Theam_1410 or Theam_1411 or Theam_1412 or Theam_1413. KEGG R02570.
- dihydrolipoylprotein + acetyl-CoA(4-) <-> CoA + [Dihydrolipoyllysine-residue acetyltransferase] S-acetyldihydrolipoyllysine in the intracellular. acetyl-CoA:enzyme N6-(dihydrolipoyl)lysine S-acetyltransferase (EC 2.3.1.12), encoded by Theam_1392 or Theam_1393 or Theam_1394 or Theam_1395. KEGG R02569.
- H(+) + [Dihydrolipoyllysine-residue acetyltransferase] S-acetyldihydrolipoyllysine + Thiamine diphosphate <-> 2-Hydroxyethyl-ThPP + Enzyme N6-(lipoyl)lysine in the intracellular. R03270 (EC 1.2.4.1), encoded by Theam_1392 or Theam_1393 or Theam_1394 or Theam_1395. KEGG R03270.
- H(+) + H(+) + pyruvate + Thiamine diphosphate <-> CO(2) + 2-Hydroxyethyl-ThPP in the intracellular. pyruvate:thiamin diphosphate acetaldehydetransferase (decarboxylating) (EC 1.2.4.1, 2.2.1.6, 4.1.1.1), encoded by Theam_0460 or Theam_0461 or Theam_1392 or Theam_1393 or Theam_1394 or Theam_1395. KEGG R00014.
- H(+) + CO(2) + reduced ferredoxin + acetyl-CoA(4-) <-> CoA + oxidized ferredoxin + pyruvate in the intracellular. pyruvate:ferredoxin 2-oxidoreductase (CoA-acetylating) (EC 1.2.7.-, 1.2.7.1), encoded by Theam_1392 or Theam_1393 or Theam_1394 or Theam_1395 or MetaCyc_GI3X_1417_MONOMER or MetaCyc_GI3X_1434_MONOMER or MetaCyc_GI3X_1435_MONOMER. KEGG R01196.
- pyruvate + ATP + bicarbonate <-> H(+) + oxaloacetate + ADP + phosphate in the intracellular. Pyruvate:carbon-dioxide ligase (ADP-forming) (EC 6.4.1.1), encoded by Theam_1540. KEGG R00344.
- CoA + citrate + ATP <-> acetyl-CoA(4-) + oxaloacetate + ADP + phosphate in the intracellular. acetyl-CoA:oxaloacetate C-acetyltransferase [(pro-S)-carboxymethyl-forming, ADP-phosphorylating] (EC 2.3.3.8, 4.1.3.6), encoded by Theam_1021 or Theam_1022 or Theam_0197 or MetaCyc_GI3X_1044_MONOMER or MetaCyc_GI3X_1045_MONOMER. KEGG R00352.
- H2O + acetyl-CoA(4-) + oxaloacetate <-> H(+) + CoA + citrate in the intracellular. acetyl-CoA:oxaloacetate C-acetyltransferase (thioester-hydrolysing) (EC 2.3.3.1, 2.3.3.3, 4.1.3.7), encoded by Theam_1021 or Theam_1022 or Theam_0197. KEGG R00351.
- H2O + cis-aconitate(3-) <-> citrate in the intracellular. citrate hydro-lyase (cis-aconitate-forming) (EC 4.2.1.3, 4.2.1.4), encoded by Theam_1024 or MetaCyc_GI3X_1047_MONOMER. KEGG R01325.
- H(+) + NADH(2-) + oxaloacetate <-> NAD(+) + (S)-malate in the intracellular. (S)-malate:NAD+ oxidoreductase (EC 1.1.1.299, 1.1.1.37, 1.1.1.38), encoded by Theam_0602 or MetaCyc_GI3X_621_MONOMER. KEGG R00342.
- H2O + fumarate(2-) <-> (S)-malate in the intracellular. (S)-malate hydro-lyase (fumarate-forming) (EC 4.2.1.2), encoded by Theam_0603 or Theam_0730 or MetaCyc_GI3X_622_MONOMER. KEGG R01082.
- CO(2) + ADP + phosphoenolpyruvate <-> ATP + oxaloacetate in the intracellular. ATP:oxaloacetate carboxy-lyase (transphosphorylating;phosphoenolpyruvate-forming) (EC 4.1.1.49), no gene assigned. KEGG R00341.
- H(+) + oxalatosuccinate(3-) + NADPH <-> NADP(+) + isocitrate(3-) in the intracellular. Isocitrate:NADP+ oxidoreductase (EC 1.1.1.42), encoded by Theam_1023. KEGG R01899.
- H2O + cis-aconitate(3-) <-> isocitrate(3-) in the intracellular. isocitrate hydro-lyase (cis-aconitate-forming) (EC 4.2.1.3), encoded by Theam_1024. KEGG R01900.
- ADP + phosphate + succinyl-CoA(5-) <-> CoA + succinate(2-) + ATP in the intracellular. Succinate:CoA ligase (ADP-forming) (EC 6.2.1.4, 6.2.1.5), encoded by Theam_1408 or Theam_1409. KEGG R00405.
- H(+) + CoA + succinate(2-) + GTP <-> GDP(2-) + phosphate + succinyl-CoA(5-) in the intracellular. Succinate:CoA ligase (GDP-forming) (EC 6.2.1.4), encoded by Theam_1408 or Theam_1409. KEGG R00432.
- H(+) + phosphate + IDP + succinyl-CoA(5-) <-> CoA + succinate(2-) + ITP(3-) in the intracellular. Succinate:CoA ligase (IDP-forming) (EC 6.2.1.4), encoded by Theam_1408 or Theam_1409. KEGG R00727.
- succinate(2-) + Ubiquinone <-> Ubiquinol + fumarate(2-) in the intracellular. Succinate:ubiquinone oxidoreductase (EC 1.3.5.1), encoded by Theam_1271 or Theam_1273 or Theam_1274. KEGG R02164.

Subsystem: Citrate cycle (TCA cycle)